Transport, extracellular in Staphylococcus xylosus NJ (part 2 of 3)
Subsystem of AGORA2 Staphylococcus xylosus NJ, a genome-scale metabolic model of Staphylococcus xylosus NJ, version 2.01. It holds 523 reactions and 173 genes.

177. beta-glucuronidase reaction product export Di-N-Desethylamiodarone (DDEA) (DDEAte)
   Di-N-Desethylamiodarone (DDEA) [cytosol] => Di-N-Desethylamiodarone (DDEA) [extracellular space]

178. 2-dehydro-3-deoxy-D-gluconate transport via proton symport, reversible (DDGLCNt2r)
   2-Dehydro-3-deoxy-D-gluconate [extracellular space] + proton [extracellular space] <=> 2-Dehydro-3-deoxy-D-gluconate [cytosol] + proton [cytosol]
   Genes: g.31520.CDS.1949

179. transport of D-Glucuronate Desmethylastemozole Glucuronide (DES_ASTZL_GLCt)
   Desmethylastemozole Glucuronide [extracellular space] => Desmethylastemozole Glucuronide [cytosol]
   Genes: 1262650.3.1154_58.peg

180. beta-glucuronidase reaction product export Desmethylastemizole (DES_ASTZLte)
   Desmethylastemizole [cytosol] => Desmethylastemizole [extracellular space]

181. Gemcitabine (2,2-difluorodeoxycytidine) Purine nucleoside ABC transporter (DFDCYTDabc)
   ATP [cytosol] + Gemcitabine [extracellular space] + Water [cytosol] => ADP [cytosol] + Gemcitabine [cytosol] + proton [cytosol] + hydrogenphosphate [cytosol]

182. 2,2-Difluorodeoxyuridine export (DFDURIte)
   2,2-Difluorodeoxyuridine [cytosol] => 2,2-Difluorodeoxyuridine [extracellular space]

183. deoxyguanosine transport in via proton symport (DGSNt2)
   Deoxyguanosine [extracellular space] + proton [extracellular space] => Deoxyguanosine [cytosol] + proton [cytosol]
   Genes: g.31520.CDS.1181

184. transport of D-Glucuronate Digoxin 16-Glucuronide (DIGOXIN_GLCt)
   Digoxin 16-Glucuronide [extracellular space] => Digoxin 16-Glucuronide [cytosol]
   Genes: 1262650.3.1154_58.peg

185. beta-glucuronidase reaction product export Digoxin (DIGOXINte)
   Digoxin [cytosol] => Digoxin [extracellular space]

186. deoxyinosine transport in via proton symport (DINSt2)
   Deoxyinosine [extracellular space] + proton [extracellular space] => Deoxyinosine [cytosol] + proton [cytosol]
   Genes: g.31520.CDS.1181

187. transport of D-Glucuronate Deleobuvir Glucuronide (DLB_GLCt)
   Deleobuvir Glucuronide [extracellular space] => Deleobuvir Glucuronide [cytosol]
   Genes: 1262650.3.1154_58.peg

188. beta-glucuronidase reaction product export Deleobuvir (DLBte)
   Deleobuvir [cytosol] => Deleobuvir [extracellular space]

189. beta-glucuronidase reaction product export 5-O-Desmethyl Donepezil (DNPZ_5DESte)
   5-O-Desmethyl Donepezil [cytosol] => 5-O-Desmethyl Donepezil [extracellular space]

190. beta-glucuronidase reaction product export 6-O-Desmethyldonepezil (DNPZ_6DESte)
   6-O-Desmethyldonepezil [cytosol] => 6-O-Desmethyldonepezil [extracellular space]

191. transport of D-Glucuronate Donepezil Metabolite M11 (DNPZ_M11t)
   Donepezil Metabolite M11 [extracellular space] => Donepezil Metabolite M11 [cytosol]
   Genes: 1262650.3.1154_58.peg

192. transport of D-Glucuronate Donepezil Metabolite M12 (DNPZ_M12t)
   Donepezil Metabolite M12 [extracellular space] => Donepezil Metabolite M12 [cytosol]
   Genes: 1262650.3.1154_58.peg

193. transport of D-Glucuronate Donepezil Metabolite M13 (DNPZ_M13t)
   Donepezil Metabolite M13 [extracellular space] => Donepezil Metabolite M13 [cytosol]
   Genes: 1262650.3.1154_58.peg

194. transport of D-Glucuronate Donepezil Metabolite M14 (DNPZ_M14t)
   Donepezil Metabolite M14 [extracellular space] => Donepezil Metabolite M14 [cytosol]
   Genes: 1262650.3.1154_58.peg

195. beta-glucuronidase reaction product export Donepezil Metabolite M9 (DNPZ_M9te)
   Donepezil Metabolite M9 [cytosol] => Donepezil Metabolite M9 [extracellular space]

196. transport of D-Glucuronate Etravarine Dihydroxylated Glucuronide (DOH_ETR_GLCt)
   Etravarine Dihydroxylated Glucuronide [extracellular space] => Etravarine Dihydroxylated Glucuronide [cytosol]
   Genes: 1262650.3.1154_58.peg

197. beta-glucuronidase reaction product export Etravarine Dihydroxylated (M4  M5  M6) (DOH_ETRte)
   Etravarine Dihydroxylated (M4, M5, M6) [cytosol] => Etravarine Dihydroxylated (M4, M5, M6) [extracellular space]

198. transport of D-Glucuronate Dihydroxyvoriconazole Glucuronide (DOH_VCZ_GLCt)
   Dihydroxyvoriconazole Glucuronide [extracellular space] => Dihydroxyvoriconazole Glucuronide [cytosol]
   Genes: 1262650.3.1154_58.peg

199. beta-glucuronidase reaction product export Dihydroxyvoriconazole (DOH_VCZte)
   Dihydroxyvoriconazole [cytosol] => Dihydroxyvoriconazole [extracellular space]

200. Deoxyribose transport via ABC system (DRIBabc)
   ATP [cytosol] + 2-deoxy-D-ribose [extracellular space] + Water [cytosol] => ADP [cytosol] + 2-deoxy-D-ribose [cytosol] + proton [cytosol] + hydrogenphosphate [cytosol]
   Genes: (g.31520.CDS.2010) and (g.31520.CDS.2617) and (g.31520.CDS.2433) and (g.31520.CDS.2436)

201. d_Serine transport via proton symport (DSERt2r)
   proton [extracellular space] + D-serine [extracellular space] <=> proton [cytosol] + D-serine [cytosol]
   Genes: g.31520.CDS.1228 or g.31520.CDS.2513 or g.31520.CDS.1475

202. deoxyuridine transport in via proton symport (DURIt2)
   Deoxyuridine [extracellular space] + proton [extracellular space] => Deoxyuridine [cytosol] + proton [cytosol]
   Genes: g.31520.CDS.1181

203. transport of D-Glucuronate Dextrorphan O-Glucuronide (DXO_GLCt)
   Dextrorphan O-Glucuronide [extracellular space] => Dextrorphan O-Glucuronide [cytosol]
   Genes: 1262650.3.1154_58.peg

204. beta-glucuronidase reaction product export Dextrorphan (DXOte)
   Dextrorphan [cytosol] => Dextrorphan [extracellular space]

205. transport of D-Glucuronate Efavirenz Glucuronide (EFV_GLCt)
   Efavirenz Glucuronide [extracellular space] => Efavirenz Glucuronide [cytosol]
   Genes: 1262650.3.1154_58.peg

206. beta-glucuronidase reaction product export Efavirenz (EFVte)
   Efavirenz [cytosol] => Efavirenz [extracellular space]

207. transport of D-Glucuronate Eltrombopag Glucuronide (M2) (ELTR_GLCt)
   Eltrombopag Glucuronide (M2) [extracellular space] => Eltrombopag Glucuronide (M2) [cytosol]
   Genes: 1262650.3.1154_58.peg

208. transport of D-Glucuronate Eltrombopag M3 (Glucuronide Conjugate) (ELTR_M3t)
   Eltrombopag M3 (Glucuronide Conjugate) [extracellular space] => Eltrombopag M3 (Glucuronide Conjugate) [cytosol]
   Genes: 1262650.3.1154_58.peg

209. transport of D-Glucuronate Eltrombopag M4 (Glucuronide Conjugate) (ELTR_M4t)
   Eltrombopag M4 (Glucuronide Conjugate) [extracellular space] => Eltrombopag M4 (Glucuronide Conjugate) [cytosol]
   Genes: 1262650.3.1154_58.peg

210. beta-glucuronidase reaction product export Eltrombopag (ELTRte)
   Eltrombopag [cytosol] => Eltrombopag [extracellular space]

211. beta-glucuronidase reaction product export estradiol (ESTRADIOLte)
   Estradiol c [cytosol] => Estradiol c [extracellular space]

212. Transport of estradiol-17-glucuronide (ESTRADIOLup)
   17beta-estradiol 3-glucosiduronic acid [extracellular space] => 17beta-estradiol 3-glucosiduronic acid [cytosol]
   Genes: 1262650.3.1154_58.peg

213. beta-glucuronidase reaction product export estriol (ESTRIOLte)
   Estriol c [cytosol] => Estriol c [extracellular space]

214. beta-glucuronidase reaction product export estrone (ESTRONEt)
   Estrone cytosol [cytosol] => Estrone cytosol [extracellular space]

215. Transport of Estrone-3-glucuronide (ESTRONEup)
   estrone 3-glucosiduronic acid [extracellular space] => estrone 3-glucosiduronic acid [cytosol]
   Genes: 1262650.3.1154_58.peg

216. Ethanolamine transport in via proton symport (ETHAt2)
   Ethanolamine [extracellular space] + proton [extracellular space] => Ethanolamine [cytosol] + proton [cytosol]
   Genes: g.31520.CDS.2574

217. transport of D-Glucuronate Ezetimibe Glucuronide (EZTMB_GLCt)
   Ezetimibe Glucuronide [extracellular space] => Ezetimibe Glucuronide [cytosol]
   Genes: 1262650.3.1154_58.peg

218. beta-glucuronidase reaction product export Ezetimibe (EZTMBte)
   Ezetimibe [cytosol] => Ezetimibe [extracellular space]

219. iron (II) transport via ABC system (FE2abc)
   ATP [cytosol] + Fe2+ [extracellular space] + Water [cytosol] => ADP [cytosol] + Fe2+ [cytosol] + proton [cytosol] + hydrogenphosphate [cytosol]
   Genes: g.31520.CDS.1814

220. iron (III) transport via ABC system (FE3abc), EC 3.6.3.30
   ATP [cytosol] + Fe3+ [extracellular space] + Water [cytosol] => ADP [cytosol] + Fe3+ [cytosol] + proton [cytosol] + hydrogenphosphate [cytosol]

221. Ferrichrome transport via ABC module (FECRMabc)
   ATP [cytosol] + Ferrichrome [extracellular space] + Water [cytosol] => ADP [cytosol] + Ferrichrome [cytosol] + proton [cytosol] + hydrogenphosphate [cytosol]
   Genes: ((g.31520.CDS.428 or g.31520.CDS.953) and (g.31520.CDS.560) and (g.31520.CDS.203)) or ((g.31520.CDS.384) and (g.31520.CDS.577)) or ((g.31520.CDS.655))

222. iron (III) dicitrate transport via ABC system (FEDCabc)
   ATP [cytosol] + 2 Citrate [extracellular space] + Fe3+ [extracellular space] + Water [cytosol] => ADP [cytosol] + 2 Citrate [cytosol] + Fe3+ [cytosol] + proton [cytosol] + hydrogenphosphate [cytosol]
   Genes: g.31520.CDS.78

223. Folate Transport by ABCa11 (FOLABCCte)
   ATP [cytosol] + Folate [cytosol] + Water [cytosol] => ADP [cytosol] + Folate [extracellular space] + proton [cytosol] + hydrogenphosphate [cytosol]
   Genes: 1262650.3.961_27.peg or 1262650.3.962_27.peg or 1262650.3.963_26.peg

224. formate transport via diffusion (FORt)
   Formate [extracellular space] <=> Formate [cytosol]

225. D-fructose transport via PEP:Pyr PTS (FRUpts)
   D-Fructose [extracellular space] + Phosphoenolpyruvate [cytosol] => D-Fructose 1-phosphate [cytosol] + Pyruvate [cytosol]
   Genes: (g.31520.CDS.2056) and (g.31520.CDS.2759) and (g.31520.CDS.336) and (g.31520.CDS.336) and (g.31520.CDS.336)

226. transport of D-Glucuronate fluvstatin-glucuronide (FVSGLUCt)
   fluvstatin-glucuronide [extracellular space] => fluvstatin-glucuronide [cytosol]
   Genes: 1262650.3.1154_58.peg

227. transport of D-Glucuronate des-isopropyl-dihydro-fluvastatin-tetranor-glucuronide (FVSTETGLUt)
   des-isopropyl-dihydro-fluvastatin-tetranor-glucuronide [extracellular space] => des-isopropyl-dihydro-fluvastatin-tetranor-glucuronide [cytosol]
   Genes: 1262650.3.1154_58.peg

228. beta-glucuronidase reaction product export des-isopropyl-dihydro-fluvastatin-tetranor (FVSTETte)
   des-isopropyl-dihydro-fluvastatin-tetranor [cytosol] => des-isopropyl-dihydro-fluvastatin-tetranor [extracellular space]

229. beta-glucuronidase reaction product export fluvastatin (FVSte)
   fluvastatin [cytosol] => fluvastatin [extracellular space]

230. Galactitol transport via PEP:Pyr PTS (GALTpts)
   galactitol [extracellular space] + Phosphoenolpyruvate [cytosol] => Galactitol 1-phosphate [cytosol] + Pyruvate [cytosol]
   Genes: (g.31520.CDS.2400) and (g.31520.CDS.2759) and (g.31520.CDS.2056) and (g.31520.CDS.2504) and (g.31520.CDS.2345)

231. D-galactose transport via ABC system (GALabc), EC 3.6.3.17
   ATP [cytosol] + D-Galactose [extracellular space] + Water [cytosol] => ADP [cytosol] + D-Galactose [cytosol] + proton [cytosol] + hydrogenphosphate [cytosol]

232. Galactose Transport (Uniport) (GALt1r)
   D-Galactose [extracellular space] <=> D-Galactose [cytosol]

233. D-Galactose Transport via Proton Symport (GALt2_2i)
   D-Galactose [extracellular space] + 2 proton [extracellular space] => D-Galactose [cytosol] + 2 proton [cytosol]
   Genes: g.31520.CDS.2154

234. D-glucosamine transport via PEP:Pyr PTS (GAMpts)
   D-Glucosamine [extracellular space] + Phosphoenolpyruvate [cytosol] => D-Glucosamine 6-phosphate [cytosol] + Pyruvate [cytosol]
   Genes: (g.31520.CDS.2056) and (g.31520.CDS.2759)

235. gbbtn[c] ABC transport (GBBTNabc)
   ATP [cytosol] + gamma-butyrobetaine [extracellular space] + Water [cytosol] => ADP [cytosol] + gamma-butyrobetaine [cytosol] + proton [cytosol] + hydrogenphosphate [cytosol]
   Genes: g.31520.CDS.606

236. Glycoaldehydye reversible transport (GCALDt)
   glycolaldehyde [extracellular space] <=> glycolaldehyde [cytosol]

237. transport of D-Glucuronate glucuronide-conjugate of 3-methoxy-acetaminophen (GLC3MEACPt)
   glucuronide-conjugate of 3-methoxy-acetaminophen [extracellular space] => glucuronide-conjugate of 3-methoxy-acetaminophen [cytosol]
   Genes: 1262650.3.1154_58.peg

238. D-gluconate transport via proton symport, reversible (GLCNt2r)
   D-gluconate [extracellular space] + proton [extracellular space] <=> D-gluconate [cytosol] + proton [cytosol]
   Genes: g.31520.CDS.1496 or g.31520.CDS.1004 or g.31520.CDS.1094 or g.31520.CDS.1411

239. glucuronate transport in via proton symport (GLCURt2r)
   D-glucuronate [extracellular space] + proton [extracellular space] <=> D-glucuronate [cytosol] + proton [cytosol]

240. D-glucose transport via ABC system (GLCabc), EC 3.6.3.17
   ATP [cytosol] + D-glucose [extracellular space] + Water [cytosol] => ADP [cytosol] + D-glucose [cytosol] + proton [cytosol] + hydrogenphosphate [cytosol]

241. D-glucose transport via PEP:Pyr PTS (GLCpts)
   D-glucose [extracellular space] + Phosphoenolpyruvate [cytosol] => D-Glucose 6-phosphate [cytosol] + Pyruvate [cytosol]
   Genes: ((g.31520.CDS.1889) and (g.31520.CDS.1889) and (g.31520.CDS.1889 or g.31520.CDS.2117)) or ((g.31520.CDS.1889) and (g.31520.CDS.2056) and (g.31520.CDS.2759) and (g.31520.CDS.2117 or g.31520.CDS.1889) and (g.31520.CDS.1889)) or ((g.31520.CDS.484 or g.31520.CDS.532 or g.31520.CDS.1655) and (g.31520.CDS.1655 or g.31520.CDS.532 or g.31520.CDS.484))

242. transport of D-Glucuronate Galantamine Glucuronide (GLTMN_GLCt)
   Galantamine Glucuronide [extracellular space] => Galantamine Glucuronide [cytosol]
   Genes: 1262650.3.1154_58.peg

243. beta-glucuronidase reaction product export Galantamine (GLTMNte)
   Galantamine [cytosol] => Galantamine [extracellular space]

244. L-glutamate transport via proton symport, reversible (GLUt2r)
   L-glutamate [extracellular space] + proton [extracellular space] <=> L-glutamate [cytosol] + proton [cytosol]
   Genes: g.31520.CDS.1681 or g.31520.CDS.1183

245. Glycyl-L-asparagine transport via ABC system (GLYASNabc)
   ATP [cytosol] + Glycyl-L-asparagine [extracellular space] + Water [cytosol] => ADP [cytosol] + Glycyl-L-asparagine [cytosol] + proton [cytosol] + hydrogenphosphate [cytosol]
   Genes: ((g.31520.CDS.783)) or ((g.31520.CDS.95)) or ((g.31520.CDS.191)) or ((g.31520.CDS.2018)) or ((g.31520.CDS.1782 or g.31520.CDS.492))

246. Glycyl-L-aspartate transport via ABC system (GLYASPabc)
   ATP [cytosol] + Glycyl-L-aspartate [extracellular space] + Water [cytosol] => ADP [cytosol] + Glycyl-L-aspartate [cytosol] + proton [cytosol] + hydrogenphosphate [cytosol]
   Genes: ((g.31520.CDS.783)) or ((g.31520.CDS.95)) or ((g.31520.CDS.191)) or ((g.31520.CDS.2018)) or ((g.31520.CDS.1782 or g.31520.CDS.492))

247. Glycine betaine transport via ABC system (GLYBabc)
   ATP [cytosol] + glycine betaine [extracellular space] + Water [cytosol] => ADP [cytosol] + glycine betaine [cytosol] + proton [cytosol] + hydrogenphosphate [cytosol]
   Genes: ((g.31520.CDS.606)) or ((g.31520.CDS.224)) or ((g.31520.CDS.606))

248. Glycine betaine transport via proton symport, reversible (GLYBt2r)
   glycine betaine [extracellular space] + proton [extracellular space] <=> glycine betaine [cytosol] + proton [cytosol]
   Genes: g.31520.CDS.2036 or g.31520.CDS.1006 or g.31520.CDS.370

249. glycerol-3-phosphate transport in via proton symport (GLYC3Pt)
   Glycerol 3-phosphate [extracellular space] + proton [extracellular space] <=> Glycerol 3-phosphate [cytosol] + proton [cytosol]
   Genes: g.31520.CDS.1821

250. Gly-Cys ABC transporter (GLYCYSabc)
   ATP [cytosol] + Gly-Cys [extracellular space] + Water [cytosol] => ADP [cytosol] + Gly-Cys [cytosol] + proton [cytosol] + hydrogenphosphate [cytosol]
   Genes: ((g.31520.CDS.783)) or ((g.31520.CDS.95)) or ((g.31520.CDS.191)) or ((g.31520.CDS.2018)) or ((g.31520.CDS.1782 or g.31520.CDS.492))

251. Glycerol Transport via Channel (GLYCt)
   Glycerol [cytosol] <=> Glycerol [extracellular space]
   Genes: g.31520.CDS.2294

252. Glycyl-L-glutamine transport via ABC system (GLYGLNabc)
   ATP [cytosol] + Glycyl-L-glutamine [extracellular space] + Water [cytosol] => ADP [cytosol] + Glycyl-L-glutamine [cytosol] + proton [cytosol] + hydrogenphosphate [cytosol]
   Genes: ((g.31520.CDS.783)) or ((g.31520.CDS.95)) or ((g.31520.CDS.191)) or ((g.31520.CDS.2018)) or ((g.31520.CDS.492 or g.31520.CDS.1782))

253. Glycyl-L-glutamate transport via ABC system (GLYGLUabc)
   ATP [cytosol] + Glycyl-L-glutamate [extracellular space] + Water [cytosol] => ADP [cytosol] + Glycyl-L-glutamate [cytosol] + proton [cytosol] + hydrogenphosphate [cytosol]
   Genes: ((g.31520.CDS.783)) or ((g.31520.CDS.95)) or ((g.31520.CDS.191)) or ((g.31520.CDS.2018)) or ((g.31520.CDS.1782 or g.31520.CDS.492))

254. Transport of Glycylleucine by the Apical Pept1 Amino Acid Transporters (GLYLEUPEPT1tc)
   Glycylleucine [extracellular space] + proton [extracellular space] => Glycylleucine [cytosol] + proton [cytosol]
   Genes: ((g.31520.CDS.783)) or ((g.31520.CDS.95)) or ((g.31520.CDS.191)) or ((g.31520.CDS.2018)) or ((g.31520.CDS.492 or g.31520.CDS.1782))

255. Glycyl-L-methionine transport via ABC system (GLYMETabc)
   ATP [cytosol] + Glycyl-L-methionine [extracellular space] + Water [cytosol] => ADP [cytosol] + Glycyl-L-methionine [cytosol] + proton [cytosol] + hydrogenphosphate [cytosol]
   Genes: ((g.31520.CDS.783)) or ((g.31520.CDS.95)) or ((g.31520.CDS.191)) or ((g.31520.CDS.2018)) or ((g.31520.CDS.492 or g.31520.CDS.1782))

256. Glycyl-L-phenylalanine transport via ABC system (GLYPHEabc)
   ATP [cytosol] + Glycylphenylalanine [extracellular space] + Water [cytosol] => ADP [cytosol] + Glycylphenylalanine [cytosol] + proton [cytosol] + hydrogenphosphate [cytosol]
   Genes: ((g.31520.CDS.783)) or ((g.31520.CDS.95)) or ((g.31520.CDS.191)) or ((g.31520.CDS.2018)) or ((g.31520.CDS.1782 or g.31520.CDS.492))

257. Glycyl-L-proline transport via ABC system (GLYPROabc)
   ATP [cytosol] + Glycylproline [extracellular space] + Water [cytosol] => ADP [cytosol] + Glycylproline [cytosol] + proton [cytosol] + hydrogenphosphate [cytosol]
   Genes: ((g.31520.CDS.783)) or ((g.31520.CDS.95)) or ((g.31520.CDS.191)) or ((g.31520.CDS.2018)) or ((g.31520.CDS.1782 or g.31520.CDS.492))

258. Glycyl-L-tyrosine transport via ABC system (GLYTYRabc)
   ATP [cytosol] + Glycyl-L-tyrosine [extracellular space] + Water [cytosol] => ADP [cytosol] + Glycyl-L-tyrosine [cytosol] + proton [cytosol] + hydrogenphosphate [cytosol]
   Genes: ((g.31520.CDS.783)) or ((g.31520.CDS.95)) or ((g.31520.CDS.191)) or ((g.31520.CDS.2018)) or ((g.31520.CDS.1782 or g.31520.CDS.492))

259. Glycine Reversible Transport via Proton Symport (GLYt2r)
   Glycine [extracellular space] + proton [extracellular space] <=> Glycine [cytosol] + proton [cytosol]
   Genes: 1262650.3.1524_7.peg or 1262650.3.1822_7.peg or 1262650.3.2748_7.peg

260. transport of D-Glucuronate Gemfibrozil 1-O-Beta-Glucuronide (GMFL_GLCt)
   Gemfibrozil 1-O-Beta-Glucuronide [extracellular space] => Gemfibrozil 1-O-Beta-Glucuronide [cytosol]
   Genes: 1262650.3.1154_58.peg

261. transport of D-Glucuronate M3 Glucuronide (GMFL_MIII_GLCt)
   M3 Glucuronide [extracellular space] => M3 Glucuronide [cytosol]
   Genes: 1262650.3.1154_58.peg

262. beta-glucuronidase reaction product export Gemfibrozil M3 (Benzoic Acid Metabolite) (GMFL_MIIIte)
   Gemfibrozil M3 (Benzoic Acid Metabolite) [cytosol] => Gemfibrozil M3 (Benzoic Acid Metabolite) [extracellular space]

263. transport of D-Glucuronate M2 Glucuronide (GMFL_MII_GLCt)
   M2 Glucuronide [extracellular space] => M2 Glucuronide [cytosol]
   Genes: 1262650.3.1154_58.peg

264. beta-glucuronidase reaction product export Gemfibrozil M2 (Benzyl Alcohol Metabolite) (GMFL_MIIte)
   Gemfibrozil M2 (Benzyl Alcohol Metabolite) [cytosol] => Gemfibrozil M2 (Benzyl Alcohol Metabolite) [extracellular space]

265. transport of D-Glucuronate M1 Glucuronide (GMFL_MI_GLCt)
   M1 Glucuronide [extracellular space] => M1 Glucuronide [cytosol]
   Genes: 1262650.3.1154_58.peg

266. beta-glucuronidase reaction product export Gemfibrozil M1 (4-Ring Hydroxylated Metabolite) (GMFL_MIte)
   Gemfibrozil M1 (4-Ring Hydroxylated Metabolite) [cytosol] => Gemfibrozil M1 (4-Ring Hydroxylated Metabolite) [extracellular space]

267. beta-glucuronidase reaction product export Gemfibrozil (GMFLte)
   Gemfibrozil [cytosol] => Gemfibrozil [extracellular space]

268. transport of D-Glucuronate glucuronide-thiomethyl-acetaminophen conjugate (GTACMPt)
   glucuronide-thiomethyl-acetaminophen conjugate [extracellular space] => glucuronide-thiomethyl-acetaminophen conjugate [cytosol]
   Genes: 1262650.3.1154_58.peg

269. guanine transport in via proton symport (GUAt2)
   Guanine [extracellular space] + proton [extracellular space] => Guanine [cytosol] + proton [cytosol]

270. H2O Transport via Diffusion (H2Ot)
   Water [extracellular space] <=> Water [cytosol]

271. Heme transport via ABC system (HEMEti), EC 3.6.3.41
   ATP [cytosol] + Water [cytosol] + Protoheme [extracellular space] => ADP [cytosol] + proton [cytosol] + Protoheme [cytosol] + hydrogenphosphate [cytosol]
   Genes: (g.31520.CDS.655) and (g.31520.CDS.577) and (g.31520.CDS.384)

272. Mercury (Hg+2) ABC transporter (HG2abc)
   ATP [cytosol] + Water [cytosol] + Hg2+ [cytosol] => ADP [cytosol] + proton [cytosol] + Hg2+ [extracellular space] + hydrogenphosphate [cytosol]
   Genes: g.31520.CDS.1012

273. Hydroxymethylpyrimidine transport via ABC (HMPyrABC)
   4-Amino-5-hydroxymethyl-2-methylpyrimidine [extracellular space] + ATP [cytosol] + Water [cytosol] => 4-Amino-5-hydroxymethyl-2-methylpyrimidine [cytosol] + ADP [cytosol] + proton [cytosol] + hydrogenphosphate [cytosol]
   Genes: 1262650.3.2147_28.peg or 1262650.3.2148_29.peg or 1262650.3.2149_26.peg

274. transport of D-Glucuronate Hesperetin 3 7-Diglucuronide (HST_37_DIGLCt)
   Hesperetin 3,7-Diglucuronide [extracellular space] => Hesperetin 3,7-Diglucuronide [cytosol]
   Genes: 1262650.3.1154_58.peg

275. transport of D-Glucuronate Hesperetin 3-O-Glucuronide 7-Sulfate (HST_3GLC_7St)
   Hesperetin 3-O-Glucuronide 7-Sulfate [extracellular space] => Hesperetin 3-O-Glucuronide 7-Sulfate [cytosol]
   Genes: 1262650.3.1154_58.peg

276. beta-glucuronidase reaction product export Hesperetin 3-O-Sulfate (HST_3_Ste)
   Hesperetin 3-O-Sulfate [cytosol] => Hesperetin 3-O-Sulfate [extracellular space]

277. transport of D-Glucuronate Hesperetin 7-O-Glucuronide 3-Sulfate (HST_7GLC_3St)
   Hesperetin 7-O-Glucuronide 3-Sulfate [extracellular space] => Hesperetin 7-O-Glucuronide 3-Sulfate [cytosol]
   Genes: 1262650.3.1154_58.peg

278. beta-glucuronidase reaction product export Hesperetin 7-O-Sulfate (HST_7_Ste)
   Hesperetin 7-O-Sulfate [cytosol] => Hesperetin 7-O-Sulfate [extracellular space]

279. beta-glucuronidase reaction product export Hesperetin (HSTte)
   Hesperetin [cytosol] => Hesperetin [extracellular space]

280. transport of D-Glucuronate ibuprofen acyl glucuronide (IBUPGLUCt)
   ibuprofen acyl glucuronide [extracellular space] => ibuprofen acyl glucuronide [cytosol]
   Genes: 1262650.3.1154_58.peg

281. beta-glucuronidase reaction product export ibuprofen-S (IBUP_Ste)
   ibuprofen-S [cytosol] => ibuprofen-S [extracellular space]

282. L-isoleucine reversible transport via proton symport (ILEt2r)
   proton [extracellular space] + L-isoleucine [extracellular space] <=> proton [cytosol] + L-isoleucine [cytosol]
   Genes: g.31520.CDS.1185 or g.31520.CDS.2600 or g.31520.CDS.94

283. Transport of L-Isoleucine  via Sodium Symport (ILEt4)
   L-isoleucine [extracellular space] + Sodium [extracellular space] => L-isoleucine [cytosol] + Sodium [cytosol]
   Genes: 1262650.3.1320_27.peg or 1262650.3.2474_27.peg or 1262650.3.446_27.peg

284. transport of D-Glucuronate Indomethacin Glucuronide (IMN_GLCt)
   Indomethacin Glucuronide [extracellular space] => Indomethacin Glucuronide [cytosol]
   Genes: 1262650.3.1154_58.peg

285. beta-glucuronidase reaction product export Indomethacin (IMNte)
   Indomethacin [cytosol] => Indomethacin [extracellular space]

286. Transport of Inositol via Proton Symport (INSTt2r), EC 2.6.1.42
   proton [extracellular space] + myo-inositol [extracellular space] <=> proton [cytosol] + myo-inositol [cytosol]
   Genes: g.31520.CDS.1723 or g.31520.CDS.1623

287. Inosine Transport in via Proton Symport, Reversible (INSt2)
   proton [extracellular space] + Inosine [extracellular space] <=> proton [cytosol] + Inosine [cytosol]
   Genes: g.31520.CDS.1181

288. transport of D-Glucuronate Indanyl Glucuronide M1 (INV_M1t)
   Indanyl Glucuronide M1 [extracellular space] => Indanyl Glucuronide M1 [cytosol]
   Genes: 1262650.3.1154_58.peg

289. beta-glucuronidase reaction product export Indinavir (INVte)
   Indinavir [cytosol] => Indinavir [extracellular space]

290. Isoniazid permease (ISNZDp)
   Isoniazid [extracellular space] <=> Isoniazid [cytosol]

291. transport of D-Glucuronate Isosorbide 5-Mononitrate 2-Beta-D-Glucuronide (ISOSORBIDE_5MN_GLCt)
   Isosorbide 5-Mononitrate 2-Beta-D-Glucuronide [extracellular space] => Isosorbide 5-Mononitrate 2-Beta-D-Glucuronide [cytosol]
   Genes: 1262650.3.1154_58.peg

292. beta-glucuronidase reaction product export Isosorbide 5-Mononitrate (ISOSORBIDE_5MNte)
   Isosorbide 5-Mononitrate [cytosol] => Isosorbide 5-Mononitrate [extracellular space]

293. transport of D-Glucuronate Ketoprofen Glucuronide (KPROFEN_GLCt)
   Ketoprofen Glucuronide [extracellular space] => Ketoprofen Glucuronide [cytosol]
   Genes: 1262650.3.1154_58.peg

294. beta-glucuronidase reaction product export Ketoprofen (2-(3-Benzoylphenyl)Propionic Acid) (KPROFENte)
   Ketoprofen (2-(3-Benzoylphenyl)Propionic Acid) [cytosol] => Ketoprofen (2-(3-Benzoylphenyl)Propionic Acid) [extracellular space]

295. Lactulose transport via proton symport (LACTLt)
   proton [extracellular space] + Lactulose [extracellular space] <=> proton [cytosol] + Lactulose [cytosol]

296. L-leucine reversible transport via proton symport (LEUt2r)
   proton [extracellular space] + L-leucine [extracellular space] <=> proton [cytosol] + L-leucine [cytosol]
   Genes: g.31520.CDS.94 or g.31520.CDS.2600 or g.31520.CDS.1185

297. Transport of L-Leucine via Sodium Symport (LEUt4)
   L-leucine [extracellular space] + Sodium [extracellular space] => L-leucine [cytosol] + Sodium [cytosol]
   Genes: 1262650.3.1320_27.peg or 1262650.3.2474_27.peg or 1262650.3.446_27.peg

298. beta-glucuronidase reaction product export Losartan-E3174/ losartan-M6 (LST4EXPte)
   Losartan-E3174/ losartan-M6 [cytosol] => Losartan-E3174/ losartan-M6 [extracellular space]

299. transport of D-Glucuronate Losartan-N1-glucuronide (LSTN1GLUCt)
   Losartan-N1-glucuronide [extracellular space] => Losartan-N1-glucuronide [cytosol]
   Genes: 1262650.3.1154_58.peg

300. transport of D-Glucuronate Losartan-M4 (glucuronide derivative) (LSTNM4t)
   Losartan-M4 (glucuronide derivative) [extracellular space] => Losartan-M4 (glucuronide derivative) [cytosol]
   Genes: 1262650.3.1154_58.peg

301. transport of D-Glucuronate Losartan-N2-glucuronide / Losartan-M7 (LSTNM7t)
   Losartan-N2-glucuronide / Losartan-M7 [extracellular space] => Losartan-N2-glucuronide / Losartan-M7 [cytosol]
   Genes: 1262650.3.1154_58.peg

302. beta-glucuronidase reaction product export Losartan (LSTNte)
   Losartan [cytosol] => Losartan [extracellular space]

303. L-lysine transport out via proton antiport (cytoplasm to extracellular) (LYSt3)
   proton [extracellular space] + L-lysine [cytosol] => proton [cytosol] + L-lysine [extracellular space]
   Genes: g.31520.CDS.920

304. maltose transport via ABC system (MALTabc), EC 3.6.3.19
   ATP [cytosol] + Water [cytosol] + Maltose [extracellular space] => ADP [cytosol] + proton [cytosol] + Maltose [cytosol] + hydrogenphosphate [cytosol]

305. maltose transport via PEP:Pyr PTS (MALTpts)
   Maltose [extracellular space] + Phosphoenolpyruvate [cytosol] => Maltose 6-phosphate [cytosol] + Pyruvate [cytosol]
   Genes: (g.31520.CDS.2056) and (g.31520.CDS.532 or g.31520.CDS.484 or g.31520.CDS.1655) and (g.31520.CDS.2759) and (g.31520.CDS.532 or g.31520.CDS.484 or g.31520.CDS.1655)

306. mannose transport via ABC transporter (MANabc)
   ATP [cytosol] + Water [cytosol] + D-Mannose [extracellular space] => ADP [cytosol] + proton [cytosol] + D-Mannose [cytosol] + hydrogenphosphate [cytosol]

307. D-mannose transport via PEP:Pyr PTS (MANpts)
   D-Mannose [extracellular space] + Phosphoenolpyruvate [cytosol] => D-Mannose 6-phosphate [cytosol] + Pyruvate [cytosol]
   Genes: (g.31520.CDS.2759) and (g.31520.CDS.1022) and (g.31520.CDS.1022) and (g.31520.CDS.1022) and (g.31520.CDS.2056)

308. transport of D-Glucuronate Midazolam-glucuronide (MDZGLCt)
   Midazolam-Glucuronide [extracellular space] => Midazolam-Glucuronide [cytosol]
   Genes: 1262650.3.1154_58.peg

309. transport of D-Glucuronate Midazolam Glucuronide (MDZ_GLCt)
   Midazolam Glucuronide [extracellular space] => Midazolam Glucuronide [cytosol]
   Genes: 1262650.3.1154_58.peg

310. beta-glucuronidase reaction product export Midazolam (MDZte)
   Midazolam [cytosol] => Midazolam [extracellular space]

311. Melibiose transport in via symport, reversible (MELIBt2r)
   proton [extracellular space] + Melibiose [extracellular space] <=> proton [cytosol] + Melibiose [cytosol]
   Genes: g.31520.CDS.1983 or g.31520.CDS.2475

312. L-methionyl-L-alanine transport via ABC system (METALAabc)
   ATP [cytosol] + Water [cytosol] + L-methionyl-L-alanine [extracellular space] => ADP [cytosol] + proton [cytosol] + L-methionyl-L-alanine [cytosol] + hydrogenphosphate [cytosol]
   Genes: ((g.31520.CDS.783)) or ((g.31520.CDS.95)) or ((g.31520.CDS.191)) or ((g.31520.CDS.2018)) or ((g.31520.CDS.1782 or g.31520.CDS.492))

313. D-methionine transport via ABC system (METDabc)
   ATP [cytosol] + Water [cytosol] + D-Methionine [extracellular space] => ADP [cytosol] + proton [cytosol] + D-Methionine [cytosol] + hydrogenphosphate [cytosol]
   Genes: (g.31520.CDS.1492 or g.31520.CDS.551) and (g.31520.CDS.170)

314. L-methionine S-oxide transport via ABC system (METSOX1abc)
   ATP [cytosol] + Water [cytosol] + L-Methionine Sulfoxide [extracellular space] => ADP [cytosol] + proton [cytosol] + L-Methionine Sulfoxide [cytosol] + hydrogenphosphate [cytosol]
   Genes: (g.31520.CDS.170) and (g.31520.CDS.1492 or g.31520.CDS.551)

315. L-methionine R-oxide transport via ABC system (METSOX2abc)
   ATP [cytosol] + Water [cytosol] + L-methionine-R-sulfoxide [extracellular space] => ADP [cytosol] + proton [cytosol] + L-methionine-R-sulfoxide [cytosol] + hydrogenphosphate [cytosol]
   Genes: (g.31520.CDS.551 or g.31520.CDS.1492) and (g.31520.CDS.170)

316. L-methionine transport via ABC system (METabc)
   ATP [cytosol] + Water [cytosol] + L-methionine [extracellular space] => ADP [cytosol] + proton [cytosol] + L-methionine [cytosol] + hydrogenphosphate [cytosol]
   Genes: 1262650.3.1863_25.peg or 1262650.3.399_25.peg or 1262650.3.400_24.peg or 1262650.3.401_23.peg

317. L-methionine reversible transport via proton symport (METt2r)
   proton [extracellular space] + L-methionine [extracellular space] <=> proton [cytosol] + L-methionine [cytosol]
   Genes: 1262650.3.1228.peg or 1262650.3.853.peg

318. transport of D-Glucuronate Misonidazole Glucuronide (MISO_GLCt)
   Misonidazole Glucuronide [extracellular space] => Misonidazole Glucuronide [cytosol]
   Genes: 1262650.3.1154_58.peg

319. beta-glucuronidase reaction product export Misonidazole (MISOte)
   Misonidazole [cytosol] => Misonidazole [extracellular space]

320. Menaquinone Secretion/ Uptake (Menaquinone 8) (MK8t)
   Menaquinone 8 [cytosol] <=> Menaquinone 8 [extracellular space]

321. mannitol transport via PEP:Pyr PTS (MNLpts)
   D-Mannitol [extracellular space] + Phosphoenolpyruvate [cytosol] => D-Mannitol 1-phosphate [cytosol] + Pyruvate [cytosol]
   Genes: (g.31520.CDS.491) and (g.31520.CDS.2056) and (g.31520.CDS.235) and (g.31520.CDS.235) and (g.31520.CDS.2759)

322. manganese transport via ABC system (MNabc), EC 3.6.3.35
   ATP [cytosol] + Water [cytosol] + Mn2+ [extracellular space] => ADP [cytosol] + proton [cytosol] + Mn2+ [cytosol] + hydrogenphosphate [cytosol]
   Genes: (g.31520.CDS.1946 or g.31520.CDS.372) and (g.31520.CDS.1803 or g.31520.CDS.787) and (g.31520.CDS.844)

323. manganese transport in via proton symport (MNt2)
   proton [extracellular space] + Mn2+ [extracellular space] => proton [cytosol] + Mn2+ [cytosol]
   Genes: g.31520.CDS.365 or g.31520.CDS.2742 or g.31520.CDS.1245

324. Menaquinone 7 secretion (MQN7te)
   Menaquinone 7 [cytosol] => Menaquinone 7 [extracellular space]

325. transport of D-Glucuronate Morphine 3-Glucuronide (MRPHN_3GLCt)
   Morphine 3-Glucuronide [extracellular space] => Morphine 3-Glucuronide [cytosol]
   Genes: 1262650.3.1154_58.peg

326. transport of D-Glucuronate Morphine 6-Glucuronide (MRPHN_6GLCt)
   Morphine 6-Glucuronide [extracellular space] => Morphine 6-Glucuronide [cytosol]
   Genes: 1262650.3.1154_58.peg

327. beta-glucuronidase reaction product export Morphine (MRPHNte)
   Morphine [cytosol] => Morphine [extracellular space]

328. transport of D-Glucuronate Metronidazole Beta-D-Glucuronide (MTZ_GLCt)
   Metronidazole Beta-D-Glucuronide [extracellular space] => Metronidazole Beta-D-Glucuronide [cytosol]
   Genes: 1262650.3.1154_58.peg

329. beta-glucuronidase reaction product export Metronidazole (MTZte)
   Metronidazole [cytosol] => Metronidazole [extracellular space]

330. Nicotinic acid transport by proton symport reversible (NACt2r)
   proton [cytosol] + Nicotinate [cytosol] <=> proton [extracellular space] + Nicotinate [extracellular space]

331. sodium transport out via proton antiport (NAt3)
   proton [extracellular space] + Sodium [cytosol] => proton [cytosol] + Sodium [extracellular space]
   Genes: ((g.31520.CDS.1187)) or ((g.31520.CDS.485)) or ((g.31520.CDS.382 or g.31520.CDS.698 or g.31520.CDS.317)) or ((g.31520.CDS.1103 or g.31520.CDS.896) and (g.31520.CDS.698 or g.31520.CDS.317 or g.31520.CDS.382)) or ((g.31520.CDS.810 or g.31520.CDS.923)) or ((g.31520.CDS.54 or g.31520.CDS.969))

332. Transport of Ammonium ion (NH4tb), EC 3.2.1.18
   Ammonium [extracellular space] <=> Ammonium [cytosol]

333. nitrate transport in via proton symport (NO3t2)
   proton [extracellular space] + Nitrate [extracellular space] => proton [cytosol] + Nitrate [cytosol]
   Genes: g.31520.CDS.1976

334. nitrate transport in via nitrite antiport (NO3t7)
   Nitrite [cytosol] + Nitrate [extracellular space] => Nitrite [extracellular space] + Nitrate [cytosol]
   Genes: 1262650.3.1284_9.peg

335. transport of D-Glucuronate Nisoldipine (M5) Glucuronide (NSLDP_M5_GLCt)
   Nisoldipine (M5) Glucuronide [extracellular space] => Nisoldipine (M5) Glucuronide [cytosol]
   Genes: 1262650.3.1154_58.peg

336. beta-glucuronidase reaction product export Nisoldipine (M5) (NSLDP_M5te)
   Nisoldipine (M5) [cytosol] => Nisoldipine (M5) [extracellular space]

337. transport of D-Glucuronate Norverapamil Glucuronide (NVERP_GLCt)
   Norverapamil Glucuronide [extracellular space] => Norverapamil Glucuronide [cytosol]
   Genes: 1262650.3.1154_58.peg

338. beta-glucuronidase reaction product export Norverapamil (NVERPte)
   Norverapamil [cytosol] => Norverapamil [extracellular space]

339. transport of D-Glucuronate N-Hydroxylated Phenacetin Glucuronide (N_OH_PHTN_GLCt)
   N-Hydroxylated Phenacetin Glucuronide [extracellular space] => N-Hydroxylated Phenacetin Glucuronide [cytosol]
   Genes: 1262650.3.1154_58.peg

340. beta-glucuronidase reaction product export N-Hydroxylated Phenacetin (N_OH_PHTNte)
   N-Hydroxylated Phenacetin [cytosol] => N-Hydroxylated Phenacetin [extracellular space]

341. O2 Transport (Diffusion) (O2t)
   O2 [extracellular space] <=> O2 [cytosol]

342. Fatty Acid Transport via Diffusion (OCDCAtr)
   octadecanoate (n-C18:0) [extracellular space] <=> octadecanoate (n-C18:0) [cytosol]

343. transport of D-Glucuronate O-Desmethylepigalantamine Glucuronide (ODSM_EGLTMN_GLCt)
   O-Desmethylepigalantamine Glucuronide [extracellular space] => O-Desmethylepigalantamine Glucuronide [cytosol]
   Genes: 1262650.3.1154_58.peg